One subsystem of Path2Models BMID000000141808, a genome-scale metabolic model of Mycoplasma genitalium (strain ATCC 33530 / G-37 / NCTC 10195): 3 reactions and 2 genes.
The model assigns no subsystems; reactions are grouped by the KEGG pathway of their KEGG reaction, so a group may be only a fragment of its pathway. Arrows are two-way because the pipeline did not curate directions.

reaction | equation | compartment | EC | gene rule | PMID
ATP:FMN adenylyltransferase | H(+) + ATP + flavin mononucleotide ⇌ diphosphate(3-) + FAD | intracellular | 2.7.7.2 | MG_145 | -
ATP:riboflavin 5'-phosphotransferase | H(+) + flavin mononucleotide + ADP ⇌ riboflavin + ATP | intracellular | 2.7.1.26 | MG_145 or MetaCyc_GH2R_153_MONOMER | -
CTP:riboflavin 5'-phosphotransferase | H(+) + CDP + flavin mononucleotide ⇌ riboflavin + CTP(3-) | intracellular | 2.7.1.161 | MG_145 | -

Genes: MG_145, MetaCyc_GH2R_153_MONOMER

Subsystem: Riboflavin metabolism